KBase model GCF_000815065.1: Folate biosynthesis
Organism: Mesomycoplasma flocculare ATCC 27399
4 reactions.
The model file names no subsystems; reactions are grouped by the subsystem or pathway that their identifiers have in BiGG, VMH, KEGG or MetaCyc, so a group may be only a fragment of its pathway.

1. 2-Amino-4-hydroxy-6-(erythro-1,2,3-trihydroxypropyl) dihydropteridine triphosphate phosphohydrolase (alkaline optimum), EC 3.1.3.1
   3 H2O + 7,8-Dihydroneopterin 3'-triphosphate -> 3 Phosphate + 3 H+ + Dihydroneopterin  (cytosol)

2. 2-amino-4-hydroxy-6-(D-erythro-1,2,3-trihydroxypropyl)-7,8-dihydropteridine glycolaldehyde-lyase, EC 4.1.2.25
   Dihydroneopterin -> Glycolaldehyde + 6-hydroxymethyl dihydropterin  (cytosol)

3. 2-amino-4-hydroxy-6-hydroxymethyl-7,8-dihydropteridine:4-aminobenzoate 2-amino-4-hydroxydihydropteridine-6-methenyltransferase, EC 2.5.1.15
   ABEE + 6-hydroxymethyl dihydropterin -> H2O + Dihydropteroate  (cytosol)

4. 7,8-dihydropteroate:L-glutamate ligase (ADP-forming), EC 6.3.2.12, 6.3.2.17
   ATP + L-Glutamate + Dihydropteroate -> ADP + Phosphate + H+ + Dihydrofolate  (cytosol)